AGORA2 Acinetobacter lwoffii NIPH 478: Pyruvate metabolism
Organism: Acinetobacter lwoffii NIPH 478
18 reactions and 33 genes.

- Aminoacetaldehyde + Water + Nicotinamide adenine dinucleotide <-> Glycine + 2 proton + Nicotinamide adenine dinucleotide - reduced in the cytosol. aldehyde dehydrogenase (aminoacetaldehyde, nad[c]) (EC 1.2.1.3), encoded by F923_RS00495 or WP_005105935.1 or WP_005108350.1 or F923_RS03950 or F923_RS13130.
- Acetaldehyde + Coenzyme A + Nicotinamide adenine dinucleotide <-> Acetyl-CoA + proton + Nicotinamide adenine dinucleotide - reduced in the cytosol. acetaldehyde dehydrogenase (acetylating) (EC 1.2.1.10), encoded by WP_005107996.1.
- Acetyl-CoA + Carboxybiotin-carboxyl-carrier protein -> Holocarboxylase (biotin covalent bound to Lys residue of apoC) + Malonyl-CoA in the cytosol. Acetyl-CoA:carbon-dioxide ligase (ADP-forming) (EC 6.4.1.2), encoded by F923_RS10010 and F923_RS01090.
- Acetyl-CoA + hydrogenphosphate <-> Acetyl phosphate + Coenzyme A in the cytosol. phosphotransacetylase (EC 2.3.1.8), encoded by WP_005107914.1 or F923_RS10565.
- Acetate + ATP <-> Acetyl phosphate + ADP in the cytosol. acetate kinase (EC 2.7.2.1), encoded by WP_005107913.1 or F923_RS10560.
- Acetyl phosphate + Water -> Acetate + proton + hydrogenphosphate in the cytosol. acylphosphatase (2) (EC 3.6.1.7), encoded by F923_RS03640.
- (R)-Acetoin <-> (S)-Acetoin in the cytosol. (R)-Acetoin racemase, encoded by WP_005107761.1 or F923_RS09795.
- Carbon dioxide + Nicotinamide adenine dinucleotide - reduced + Succinyl-CoA -> 2-Oxoglutarate + Coenzyme A + Nicotinamide adenine dinucleotide in the cytosol. 2-Oxogluterate synthase (EC 1.2.4.2, 1.8.1.4, 2.3.1.61), encoded by F923_RS08490 or F923_RS08480 or F923_RS08485.
- D-Glyceraldehyde + proton + Nicotinamide adenine dinucleotide - reduced <-> Glycerol + Nicotinamide adenine dinucleotide in the cytosol. alcohol dehydrogenase (glycerol) (EC 1.1.1.1), encoded by F923_RS04080 or F923_RS12855 or F923_RS02145 or F923_RS00480 or PYW33_RS03875.
- 2 Ferricytochrome c + L-lactate -> 2 Ferrocytochrome C + 2 proton + Pyruvate in the cytosol. L-Lactate dehydrogenase, irreversible, encoded by F923_RS00390.
- Propanal + Pyruvate <-> 4-Hydroxy-2-oxohexanoate in the cytosol. 4-hydroxy-2-oxohexanoate pyruvate-lyase (propanal-forming), encoded by WP_005107995.1 or F923_RS11015.
- D-lactate + Nicotinamide adenine dinucleotide <-> proton + Nicotinamide adenine dinucleotide - reduced + Pyruvate in the cytosol. D-Lactate Dehydrogenase (EC 1.1.1.28), no gene assigned.
- L-lactate + Ubiquinone-8 -> Pyruvate + Ubiquinol-8 in the cytosol. L-Lactate dehydrogenase (ubiquinone) (EC 1.1.2.3), encoded by F923_RS00390.
- L-lactate + Menaquinone 8 -> Menaquinol 8 + Pyruvate in the cytosol. L-Lactate dehydrogenase (menaquinone) (EC 1.1.2.3), encoded by F923_RS00390.
- L-malate + Nicotinamide adenine dinucleotide phosphate -> Carbon dioxide + Nicotinamide adenine dinucleotide phosphate - reduced + Pyruvate in the cytosol. Malic Enzyme (NADP) (EC 1.1.1.40), encoded by F923_RS02510.
- Carbon dioxide + Water + Phosphoenolpyruvate -> proton + Oxaloacetate + hydrogenphosphate in the cytosol. phosphoenolpyruvate carboxylase (EC 4.1.1.31), encoded by WP_005108270.1 or F923_RS12800.
- Water + (R)-S-lactoylglutathionate(1-) -> Reduced glutathione + proton + D-lactate in the cytosol. Hydroxyacylglutathione Hydrolase (EC 3.1.2.6), encoded by WP_005107280.1 or F923_RS07065.
- Reduced glutathione + methylglyoxal -> (R)-S-lactoylglutathionate(1-) in the cytosol. Lactoylglutathione Lyase (EC 4.4.1.5), encoded by gloA or F923_RS07535.